A KEGG organism pathway
Organism: Bacillus megaterium WSH-002 (Prokaryotes > Bacteria > Bacilli > Priestia)
Derived from the reference map by orthology, which does not show that the pathway is active here.

[Genes]
* secY (BMWSH_5079): Preprotein translocase secY subunit [K03076]
* secG (BMWSH_0229): preprotein translocase subunit SecG [K03075]
* secDF (BMWSH_0612): Preprotein translocase subunits D and F [K12257]
* yajC (BMWSH_0607): preprotein translocase YajC subunit [K03210]
* BMWSH_0003: Resolvase, N-terminal domain protein [K03217]
* spoIIIJ (BMWSH_1211): Preprotein translocase subunit YidC [K03217]
* spoIIIJ1 (BMWSH_1747): Preprotein translocase subunit YidC [K03217]
* secA (BMWSH_0180): Preprotein translocase, SecA subunit [K03070; EC 7.4.2.8]
* ffh (BMWSH_1011): Signal recognition particle-like (SRP) component [K03106; EC 3.6.5.4]
* ftsY (BMWSH_1009): Signal recognition particle GTPase (Docking protein) [K03110]
* BMWSH_0184: hypothetical protein [K03116]
* BMWSH_4248: Sec-independent protein translocase protein tatA/E -like protein [K03116]
* BMWSH_3362: putative protein translocase subunit [K03116]
* tatAY (BMWSH_4986): Twin-arginine translocation protein, TatA/E family [K03116]
* tatCD (BMWSH_0185): Sec-independent protein translocase protein tatCd [K03118]
* tatCY (BMWSH_4985): Sec-independent protein translocase protein tatCy [K03118]
* BMWSH_1018: Signal peptidase I [K03100; EC 3.4.21.89]
* sipS (BMWSH_1975): Signal peptidase I [K03100; EC 3.4.21.89]
* BMWSH_2157: Signal peptidase I [K03100; EC 3.4.21.89]
* sipT (BMWSH_4045): Signal peptidase I [K03100; EC 3.4.21.89]
* lspA (BMWSH_0968): Lipoprotein signal peptidase [K03101; EC 3.4.23.36]

This pathway is Protein export - Bacillus megaterium WSH-002.
KEGG pathway bmh03060
Class: Genetic Information Processing > Folding, sorting and degradation
